A KEGG organism pathway
Organism: Pseudoalteromonas sp. LC2018020214 (Prokaryotes > Bacteria > other Gammaproteobacteria > Pseudoalteromonas)
Genes are placed on KEGG's reference pathway by orthology. The organism may not use every step.

## Reactions
* L-Tyrosine => L-Tyrosyl-tRNA(Tyr). ATP + L-Tyrosine + tRNA(Tyr) <=> AMP + Diphosphate + L-Tyrosyl-tRNA(Tyr) (R02918, EC 6.1.1.1). Catalysed by tyrosyl-tRNA synthetase: JG479_13460.
* L-Alanine => L-Alanyl-tRNA. ATP + L-Alanine + tRNA(Ala) <=> AMP + Diphosphate + L-Alanyl-tRNA (R03038, EC 6.1.1.7). Catalysed by alanyl-tRNA synthetase: alaS (JG479_13520).
* L-Arginine => L-Arginyl-tRNA(Arg). ATP + L-Arginine + tRNA(Arg) <=> AMP + Diphosphate + L-Arginyl-tRNA(Arg) (R03646, EC 6.1.1.19). Catalysed by arginyl-tRNA synthetase: argS (JG479_03925).
* L-Asparagine => L-Asparaginyl-tRNA(Asn). ATP + L-Asparagine + tRNA(Asn) <=> AMP + Diphosphate + L-Asparaginyl-tRNA(Asn) (R03648, EC 6.1.1.22). Catalysed by asparaginyl-tRNA synthetase: asnS (JG479_08185).
* L-Cysteine => L-Cysteinyl-tRNA(Cys). ATP + L-Cysteine + tRNA(Cys) <=> AMP + Diphosphate + L-Cysteinyl-tRNA(Cys) (R03650, EC 6.1.1.16). Catalysed by cysteinyl-tRNA synthetase: JG479_05040.
* L-Glutamine => Glutaminyl-tRNA. ATP + L-Glutamine + tRNA(Gln) <=> AMP + Diphosphate + Glutaminyl-tRNA (R03652, EC 6.1.1.18). Catalysed by glutaminyl-tRNA synthetase: glnS (JG479_08320).
* Glycine => Glycyl-tRNA(Gly). ATP + Glycine + tRNA(Gly) <=> AMP + Diphosphate + Glycyl-tRNA(Gly) (R03654, EC 6.1.1.14). Catalysed by glycyl-tRNA synthetase alpha chain: glyQ (JG479_00025); glycyl-tRNA synthetase beta chain: glyS (JG479_00030).
* L-Histidine => L-Histidyl-tRNA(His). ATP + L-Histidine + tRNA(His) <=> AMP + Diphosphate + L-Histidyl-tRNA(His) (R03655, EC 6.1.1.21). Catalysed by histidyl-tRNA synthetase: hisS (JG479_19450).
* L-Isoleucine => L-Isoleucyl-tRNA(Ile). ATP + L-Isoleucine + tRNA(Ile) <=> AMP + Diphosphate + L-Isoleucyl-tRNA(Ile) (R03656, EC 6.1.1.5). Catalysed by isoleucyl-tRNA synthetase: ileS (JG479_11605).
* L-Leucine => L-Leucyl-tRNA. ATP + L-Leucine + tRNA(Leu) <=> AMP + Diphosphate + L-Leucyl-tRNA (R03657, EC 6.1.1.4). Catalysed by leucyl-tRNA synthetase: leuS (JG479_10915).
* L-Lysine => L-Lysyl-tRNA. ATP + L-Lysine + tRNA(Lys) <=> AMP + Diphosphate + L-Lysyl-tRNA (R03658, EC 6.1.1.6). Catalysed by lysyl-tRNA synthetase, class II: lysS (JG479_13640).
* L-Methionine => L-Methionyl-tRNA. ATP + L-Methionine + tRNA(Met) <=> AMP + Diphosphate + L-Methionyl-tRNA (R03659, EC 6.1.1.10). Catalysed by methionyl-tRNA synthetase: metG (JG479_06830).
* L-Methionyl-tRNA + 10-Formyltetrahydrofolate <=> Tetrahydrofolate + N-Formylmethionyl-tRNA (R03940, EC 2.1.2.9). Catalysed by methionyl-tRNA formyltransferase: fmt (JG479_00110).
* L-Phenylalanine => L-Phenylalanyl-tRNA(Phe). ATP + L-Phenylalanine + tRNA(Phe) <=> AMP + Diphosphate + L-Phenylalanyl-tRNA(Phe) (R03660, EC 6.1.1.20). Catalysed by phenylalanyl-tRNA synthetase alpha chain: pheS (JG479_05915); phenylalanyl-tRNA synthetase beta chain: pheT (JG479_05920).
* L-Proline => L-Prolyl-tRNA(Pro). ATP + L-Proline + tRNA(Pro) <=> AMP + Diphosphate + L-Prolyl-tRNA(Pro) (R03661, EC 6.1.1.15). Catalysed by prolyl-tRNA synthetase: JG479_08220.
* L-Serine => L-Seryl-tRNA(Ser). ATP + L-Serine + tRNA(Ser) <=> AMP + Diphosphate + L-Seryl-tRNA(Ser) (R03662, EC 6.1.1.11). Catalysed by seryl-tRNA synthetase: serS (JG479_08695).
* L-Threonine => L-Threonyl-tRNA(Thr). ATP + L-Threonine + tRNA(Thr) <=> AMP + Diphosphate + L-Threonyl-tRNA(Thr) (R03663, EC 6.1.1.3). Catalysed by threonyl-tRNA synthetase: thrS (JG479_07260).
* L-Tryptophan => L-Tryptophanyl-tRNA(Trp). ATP + L-Tryptophan + tRNA(Trp) <=> AMP + Diphosphate + L-Tryptophanyl-tRNA(Trp) (R03664, EC 6.1.1.2). Catalysed by tryptophanyl-tRNA synthetase: trpS (JG479_01845).
* L-Valine => L-Valyl-tRNA(Val). ATP + L-Valine + tRNA(Val) <=> AMP + Diphosphate + L-Valyl-tRNA(Val) (R03665, EC 6.1.1.9). Catalysed by valyl-tRNA synthetase: JG479_13210.
* L-Aspartate => L-Aspartyl-tRNA(Asp). tRNA(Asp) + L-Aspartate + ATP <=> L-Aspartyl-tRNA(Asp) + Diphosphate + AMP (R05577, EC 6.1.1.12). Catalysed by aspartyl-tRNA synthetase: aspS (JG479_05710).
* L-Glutamate => L-Glutamyl-tRNA(Glu). tRNA(Glu) + L-Glutamate + ATP <=> L-Glutamyl-tRNA(Glu) + Diphosphate + AMP (R05578, EC 6.1.1.17). Catalysed by glutamyl-tRNA synthetase: JG479_03805.
* L-Serine => L-Seryl-tRNA(Sec). ATP + L-Serine + tRNA(Sec) <=> AMP + Diphosphate + L-Seryl-tRNA(Sec) (R08218, EC 6.1.1.11). Catalysed by seryl-tRNA synthetase: serS.

## Other genes on the map
* JG479_00180: tRNA-Ala [K14218]
* JG479_01455: tRNA-Ala [K14218]
* JG479_10520: tRNA-Ala [K14218]
* JG479_14840: tRNA-Ala [K14218]
* JG479_04325: tRNA-Arg [K14219]
* JG479_05055: tRNA-Arg [K14219]
* JG479_13240: tRNA-Arg [K14219]
* JG479_13610: tRNA-Arg [K14219]
* JG479_13615: tRNA-Arg [K14219]
* JG479_13620: tRNA-Arg [K14219]
* JG479_13625: tRNA-Arg [K14219]
* JG479_10330: tRNA-Asn [K14220]
* JG479_10335: tRNA-Asn [K14220]
* JG479_10340: tRNA-Asn [K14220]
* JG479_10345: tRNA-Asn [K14220]
* JG479_05605: tRNA-Asp [K14221]
* JG479_05610: tRNA-Asp [K14221]
* JG479_05615: tRNA-Asp [K14221]
* JG479_05620: tRNA-Asp [K14221]
* JG479_05625: tRNA-Asp [K14221]
* JG479_05630: tRNA-Asp [K14221]
* JG479_05635: tRNA-Asp [K14221]
* JG479_05845: tRNA-Cys [K14222]
* JG479_05870: tRNA-Cys [K14222]
* JG479_10780: tRNA-Gln [K14223]
* JG479_10795: tRNA-Gln [K14223]
* JG479_10805: tRNA-Gln [K14223]
* JG479_10815: tRNA-Gln [K14223]
* JG479_10485: tRNA-Glu [K14224]
* JG479_10490: tRNA-Glu [K14224]
* JG479_10495: tRNA-Glu [K14224]
* JG479_10500: tRNA-Glu [K14224]
* JG479_10505: tRNA-Glu [K14224]
* JG479_10510: tRNA-Glu [K14224]
* JG479_10515: tRNA-Glu [K14224]
* JG479_00615: tRNA-Gly [K14225]
* JG479_02785: tRNA-Gly [K14225]
* JG479_02790: tRNA-Gly [K14225]
* JG479_02795: tRNA-Gly [K14225]
* JG479_05840: tRNA-Gly [K14225]
* JG479_05855: tRNA-Gly [K14225]
* JG479_05865: tRNA-Gly [K14225]
* JG479_02270: tRNA-His [K14226]
* JG479_05060: tRNA-His [K14226]
* JG479_00175: tRNA-Ile [K14227]
* JG479_01450: tRNA-Ile [K14227]
* JG479_03490: tRNA-Leu [K14228]
* JG479_04940: tRNA-Leu [K14228]
* JG479_05850: tRNA-Leu [K14228]
* JG479_05860: tRNA-Leu [K14228]
* JG479_05875: tRNA-Leu [K14228]
* JG479_10775: tRNA-Leu [K14228]
* JG479_10790: tRNA-Leu [K14228]
* JG479_10800: tRNA-Leu [K14228]
* JG479_10810: tRNA-Leu [K14228]
* JG479_06100: tRNA-Lys [K14229]
* JG479_06105: tRNA-Lys [K14229]
* JG479_06110: tRNA-Lys [K14229]
* JG479_06115: tRNA-Lys [K14229]
* JG479_06120: tRNA-Lys [K14229]
* JG479_06125: tRNA-Lys [K14229]
* JG479_06130: tRNA-Lys [K14229]
* JG479_06135: tRNA-Lys [K14229]
* JG479_10770: tRNA-Met [K14230]
* JG479_10785: tRNA-Met [K14230]
* JG479_11120: tRNA-Met [K14230]
* JG479_14590: tRNA-Ile [K14230]
* JG479_15075: tRNA-Met [K14230]
* JG479_15080: tRNA-Met [K14230]
* JG479_15085: tRNA-Met [K14230]
* JG479_13375: tRNA-Phe [K14231]
* JG479_13385: tRNA-Phe [K14231]
* JG479_13395: tRNA-Phe [K14231]
* JG479_05050: tRNA-Pro [K14232]
* JG479_05065: tRNA-Pro [K14232]
* JG479_05070: tRNA-Pro [K14232]
* JG479_06035: tRNA-Pro [K14232]
* JG479_00315: tRNA-Ser [K14233]
* JG479_00320: tRNA-Ser [K14233]
* JG479_06145: tRNA-Ser [K14233]
* JG479_07350: tRNA-Ser [K14233]
* JG479_08535: tRNA-Ser [K14233]
* JG479_08540: tRNA-Ser [K14233]
* JG479_13630: tRNA-Ser [K14233]
* JG479_00605: tRNA-Thr [K14234]
* JG479_00620: tRNA-Thr [K14234]
* JG479_13370: tRNA-Thr [K14234]
* JG479_13380: tRNA-Thr [K14234]
* JG479_13390: tRNA-Thr [K14234]
* JG479_01210: tRNA-Trp [K14235]
* JG479_03880: tRNA-Trp [K14235]
* JG479_00610: tRNA-Tyr [K14236]
* JG479_10110: tRNA-Tyr [K14236]
* JG479_10115: tRNA-Tyr [K14236]
* JG479_08820: tRNA-Val [K14237]
* JG479_08825: tRNA-Val [K14237]
* JG479_10525: tRNA-Val [K14237]
* JG479_10530: tRNA-Val [K14237]
* JG479_10535: tRNA-Val [K14237]
* JG479_10540: tRNA-Val [K14237]
* JG479_10545: tRNA-Val [K14237]
* JG479_10550: tRNA-Val [K14237]
* JG479_10555: tRNA-Val [K14237]

Name of this pathway: Aminoacyl-tRNA biosynthesis - Pseudoalteromonas sp. LC2018020214
KEGG pathway pslc00970
Class: Genetic Information Processing > Translation
